One subsystem of AGORA2 Salmonella enterica subsp enterica serovar Enteritidis str CDC 2010K 1747, a genome-scale metabolic model of Salmonella enterica subsp enterica serovar Enteritidis str CDC 2010K 1747, version 2.01: 18 reactions and 17 genes.

1. L-aspartate oxidase, EC 1.4.3.16
   L-aspartate + H2O + O2 -> Hydrogen peroxide + Ammonium + Oxaloacetate  (cytosol)
   Genes: SEEE1747_RS43580

2. L-aspartate oxidase, EC 1.4.3.16
   L-aspartate + Fumarate -> H+ + Iminoaspartate + Succinate  (cytosol)

3. quinolinate synthase, EC 4.1.99.-
   Dihydroxyacetone phosphate + Iminoaspartate -> 2 H2O + phosphate + quinolinate(2-)  (cytosol)
   Genes: 885387.3.4085.peg

4. Nicotinate-Nucleotide Diphosphorylase (Carboxylating), EC 2.4.2.19
   2 H+ + 5-Phospho-alpha-D-ribose 1-diphosphate + quinolinate(2-) -> CO2 + Nicotinate D-ribonucleotide + Diphosphate  (cytosol)
   Genes: 885387.3.718.peg

5. Nicotinate-Nucleotide Adenylyltransferase, EC 2.7.7.1, 2.7.7.18
   ATP + H+ + Nicotinate D-ribonucleotide -> Deamino-NAD+ + Diphosphate  (cytosol)
   Genes: 885387.3.1126.peg

6. NAD synthase (nh3), EC 6.3.1.5, 6.3.5.1
   ATP + Deamino-NAD+ + Ammonium -> AMP + H+ + NAD+ + Diphosphate  (cytosol)
   Genes: 885387.3.2906.peg

7. Nicotinate-nucleotide dimethylbenzimidazole phosphoribosyltransferase, EC 2.4.2.21
   5,6-Dimethylbenzimidazole + Nicotinate D-ribonucleotide -> N1-(5-Phospho-alpha-D-ribosyl)-5,6-dimethylbenzimidazole + H+ + Nicotinate  (cytosol)
   Genes: SEEE1747_RS28210

8. NAPRTase, EC 2.4.2.11
   H+ + Nicotinate + 5-Phospho-alpha-D-ribose 1-diphosphate -> Nicotinate D-ribonucleotide + Diphosphate  (cytosol)
   Genes: SEEE1747_RS33665

9. Nicotinate D-Ribonucleotide Phosphohydrolase, EC 3.1.3.-, 3.1.3.5
   H2O + Nicotinate D-ribonucleotide -> Nicotinate D-ribonucleoside + phosphate  (cytosol)
   Genes: SEEE1747_RS26025 or SEEE1747_RS25540

10. nucleotide phosphatase, EC 2.4.2.1
   H+ + Nicotinate + alpha-D-Ribose 1-phosphate <-> Nicotinate D-ribonucleoside + phosphate  (cytosol)
   Genes: SEEE1747_RS25250

11. L-aspartate oxidase, EC 1.4.3.16
   L-aspartate + O2 -> Hydrogen peroxide + H+ + Iminoaspartate  (cytosol)
   Genes: 885387.3.4177.peg

12. NAD Kinase, EC 2.7.1.23
   ATP + NAD+ -> ADP + H+ + NADP+  (cytosol)
   Genes: SEEE1747_RS40785

13. NAD kinase (dTTP), EC 2.7.1.23
   dTTP + NAD+ -> dTDP + H+ + NADP+  (cytosol)
   Genes: SEEE1747_RS40785

14. nicotinamide-nucleotide adenylyltransferase, EC 2.7.7.1, 2.7.7.18
   ATP + H+ + NMN -> NAD+ + Diphosphate  (cytosol)
   Genes: SEEE1747_RS25280

15. NMN phosphatase, EC 3.1.3.2
   ADP + H+ + NMN -> ATP + N-Ribosylnicotinamide  (cytosol)
   Genes: SEEE1747_RS25280

16. Purine-Nucleoside Phosphorylase, EC 2.4.2.-, 2.4.2.1
   phosphate + N-Ribosylnicotinamide <-> H+ + Nicotinamide + alpha-D-Ribose 1-phosphate  (cytosol)
   Genes: SEEE1747_RS25250

17. nicotinamidase, EC 3.5.1.19
   H2O + Nicotinamide -> Nicotinate + Ammonium  (cytosol)
   Genes: SEEE1747_RS37810

18. NAD(P) transhydrogenase (B-specific), EC 1.6.1.1
   NAD+ + NADPH <-> NADH + NADP+  (cytosol)
   Genes: SEEE1747_RS25910 or SEEE1747_RS36920 or SEEE1747_RS36915

Genes: SEEE1747_RS43580, 885387.3.4177.peg, SEEE1747_RS40785, 885387.3.2906.peg, SEEE1747_RS33665, SEEE1747_RS25280, SEEE1747_RS37810, 885387.3.1126.peg, SEEE1747_RS28210, 885387.3.718.peg, SEEE1747_RS25250, SEEE1747_RS26025, SEEE1747_RS25540, 885387.3.4085.peg, SEEE1747_RS25910, SEEE1747_RS36920, SEEE1747_RS36915

Subsystem: NAD metabolism